Path2Models BMID000000142722: Biosynthesis of siderophore group nonribosomal peptides
Organism: Escherichia coli UMNK88
3 reactions and 4 genes.
The model assigns no subsystems; reactions are grouped by the KEGG pathway of their KEGG reaction, so a group may be only a fragment of its pathway. Arrows are two-way because the pipeline did not curate directions.

- chorismate(2-) <-> isochorismate(2-) in the intracellular. chorismate hydroxymutase (EC 5.4.4.2, 5.4.99.6), encoded by UMNK88_2818 or UMNK88_626.
- H2O + isochorismate(2-) <-> 2,3-dihydroxy-2,3-dihydrobenzoate + pyruvate in the intracellular. Isochorismate pyruvate-hydrolase (EC 3.3.2.1), encoded by UMNK88_628.
- H(+) + NADH(2-) + 2,3-dihydroxybenzoate <-> 2,3-dihydroxy-2,3-dihydrobenzoate + NAD(+) in the intracellular. 2,3-dihydro-2,3-dihydroxybenzoate:NAD+ oxidoreductase (EC 1.3.1.28), encoded by UMNK88_629.